One subsystem of Path2Models BMID000000140255, a genome-scale metabolic model of Acinetobacter baumannii (strain ACICU): 21 reactions and 63 genes.
The model assigns no subsystems; reactions are grouped by the KEGG pathway of their KEGG reaction, so a group may be only a fragment of its pathway. Arrows are two-way because the pipeline did not curate directions.

- H2O + crotonoyl-CoA(4-) <-> (S)-3-hydroxybutanoyl-CoA(4-) in the intracellular. (S)-3-Hydroxybutanoyl-CoA hydro-lyase (EC 4.2.1.-, 4.2.1.116, 4.2.1.17, 4.2.1.55), encoded by ACICU_00133 or ACICU_00322 or ACICU_01341 or ACICU_03101 or MetaCyc_GI27_139_MONOMER or MetaCyc_GI27_599_MONOMER or MetaCyc_GI27_936_MONOMER or MetaCyc_GI27_1372_MONOMER or MetaCyc_GI27_1378_MONOMER or MetaCyc_GI27_1379_MONOMER or MetaCyc_GI27_1423_MONOMER or MetaCyc_GI27_1431_MONOMER or MetaCyc_GI27_1446_MONOMER or MetaCyc_GI27_1653_MONOMER or MetaCyc_GI27_2870_MONOMER or MetaCyc_GI27_3265_MONOMER. KEGG R03026.
- H(+) + NADH(2-) + acetoacetyl-CoA(4-) <-> (S)-3-hydroxybutanoyl-CoA(4-) + NAD(+) in the intracellular. (S)-3-Hydroxybutanoyl-CoA:NAD+ oxidoreductase (EC 1.1.1.157, 1.1.1.211, 1.1.1.35), encoded by ACICU_00322 or ACICU_03101 or ACICU_01343 or ACICU_01392. KEGG R01975.
- CoA + 2-oxoadipate(2-) + NAD(+) <-> NADH(2-) + CO(2) + glutaryl-CoA(5-) in the intracellular. 2-oxoadipate dehydrogenase complex (EC 1.2.1.52, 1.2.4.2, 1.8.1.4, 2.3.1.61), encoded by ACICU_02955. KEGG R01933.
- CO(2) + crotonoyl-CoA(4-) + a reduced electron-transfer flavoprotein <-> Electron-transferring flavoprotein + glutaryl-CoA(5-) in the intracellular. Glutaryl-CoA:(acceptor) 2,3-oxidoreductase (decarboxylating) (EC 1.3.8.6, 1.3.99.7), encoded by ACICU_00662. KEGG R02488.
- dioxygen + L-tryptophan zwitterion <-> CO(2) + H2O + indole-3-acetamide in the intracellular. L-tryptophan:oxygen 2-oxidoreductase (decarboxylating) (EC 1.13.12.3), no gene assigned. KEGG R00679.
- indole-3-acetamide <-> indole-3-acetonitrile + H2O in the intracellular. Indole-3-acetamide hydro-lyase (EC 4.2.1.84), no gene assigned. KEGG R04020.
- H2O + indole-3-acetamide <-> NH4(+) + indole-3-acetate in the intracellular. Indole-3-acetamide amidohydrolase (EC 3.5.1.4), encoded by MetaCyc_GI27_1963_MONOMER or MetaCyc_GI27_1970_MONOMER or MetaCyc_GI27_2393_MONOMER or MetaCyc_GI27_3090_MONOMER. KEGG R03096.
- H2O + indole-3-acetaldehyde + NAD(+) <-> 2 H(+) + NADH(2-) + indole-3-acetate in the intracellular. Indole-3-acetaldehyde:NAD+ oxidoreductase (EC 1.2.1.3), encoded by ACICU_01364 or ACICU_02298 or MetaCyc_GI27_134_MONOMER or MetaCyc_GI27_480_MONOMER or MetaCyc_GI27_519_MONOMER or MetaCyc_GI27_838_MONOMER or MetaCyc_GI27_951_MONOMER or MetaCyc_GI27_1168_MONOMER or MetaCyc_GI27_1173_MONOMER or MetaCyc_GI27_1369_MONOMER or MetaCyc_GI27_1401_MONOMER or MetaCyc_GI27_1405_MONOMER or MetaCyc_GI27_1406_MONOMER or MetaCyc_GI27_1925_MONOMER or MetaCyc_GI27_1975_MONOMER or MetaCyc_GI27_1987_MONOMER or MetaCyc_GI27_2002_MONOMER or MetaCyc_GI27_2336_MONOMER or MetaCyc_GI27_2476_MONOMER or MetaCyc_GI27_2655_MONOMER or MetaCyc_GI27_2661_MONOMER or MetaCyc_GI27_2705_MONOMER or MetaCyc_GI27_3399_MONOMER or MetaCyc_GI27_3550_MONOMER. KEGG R02678.
- 2 H(+) + NADH(2-) + (5-hydroxyindol-3-yl)acetate <-> (5-hydroxyindol-3-yl)acetaldehyde + H2O + NAD(+) in the intracellular. 5-Hydroxyindoleacetaldehyde:NAD+ oxidoreductase (EC 1.2.1.3), encoded by ACICU_01364 or ACICU_02298 or MetaCyc_GI27_134_MONOMER or MetaCyc_GI27_480_MONOMER or MetaCyc_GI27_519_MONOMER or MetaCyc_GI27_838_MONOMER or MetaCyc_GI27_951_MONOMER or MetaCyc_GI27_1168_MONOMER or MetaCyc_GI27_1173_MONOMER or MetaCyc_GI27_1369_MONOMER or MetaCyc_GI27_1401_MONOMER or MetaCyc_GI27_1405_MONOMER or MetaCyc_GI27_1406_MONOMER or MetaCyc_GI27_1925_MONOMER or MetaCyc_GI27_1975_MONOMER or MetaCyc_GI27_1987_MONOMER or MetaCyc_GI27_2002_MONOMER or MetaCyc_GI27_2336_MONOMER or MetaCyc_GI27_2476_MONOMER or MetaCyc_GI27_2655_MONOMER or MetaCyc_GI27_2661_MONOMER or MetaCyc_GI27_2705_MONOMER or MetaCyc_GI27_3399_MONOMER or MetaCyc_GI27_3550_MONOMER. KEGG R04903.
- H(+) + (5-hydroxyindol-3-yl)acetate + hydrogen peroxide <-> (5-hydroxyindol-3-yl)acetaldehyde + H2O + dioxygen in the intracellular. 5-hydroxyindoleacetaldehyde:oxygen oxidoreductase (EC 1.2.3.1), encoded by ACICU_01364 or ACICU_02298. KEGG R04904.
- H(+) + H2O + serotonin + dioxygen <-> H(+) + (5-hydroxyindol-3-yl)acetaldehyde + NH4(+) + hydrogen peroxide in the intracellular. 5-Hydroxytryptamine:oxygen oxidoreductase(deaminating)(flavin-containing) (EC 1.4.3.21, 1.4.3.22, 1.4.3.4), encoded by MetaCyc_GI27_1858_MONOMER or MetaCyc_GI27_2004_MONOMER. KEGG R02908.
- H(+) + H2O + dioxygen + tryptaminium <-> H(+) + NH4(+) + hydrogen peroxide + indole-3-acetaldehyde in the intracellular. Tryptamine:oxygen oxidoreductase(deaminating) (EC 1.4.3.21, 1.4.3.22, 1.4.3.4), encoded by MetaCyc_GI27_1858_MONOMER or MetaCyc_GI27_2004_MONOMER. KEGG R02173.
- 2 H(+) + 2 hydrogen peroxide + 2 superoxide + Cinnavalininate <-> 2 3-hydroxyanthranilate + 4 dioxygen in the intracellular. R02670 (EC 1.11.1.21, 1.11.1.6), encoded by ACICU_01356 or ACICU_01426 or ACICU_01934 or ACICU_03582 or ACICU_00418. KEGG R02670.
- H2O + 3-hydroxy-L-kynurenine zwitterion <-> H(+) + L-alanine zwitterion + 3-hydroxyanthranilate in the intracellular. 3-Hydroxy-L-kynurenine hydrolase (EC 3.7.1.3), encoded by ACICU_02077 or MetaCyc_GI27_2115_MONOMER. KEGG R02668.
- H(+) + cis,cis-2-amino-3-(3-oxoprop-1-enyl)but-2-enedioate <-> 3-hydroxyanthranilate + dioxygen in the intracellular. 3-Hydroxyanthranilate:oxygen 3,4-oxidoreductase (decyclizing) (EC 1.13.11.6), no gene assigned. KEGG R02665.
- H2O + NADP(+) + 3-hydroxy-L-kynurenine zwitterion <-> H(+) + L-kynurenine zwitterion + dioxygen + NADPH in the intracellular. L-Kynurenine,NADPH:oxygen oxidoreductase (3-hydroxylating) (EC 1.14.13.9), no gene assigned. KEGG R01960.
- H2O + L-kynurenine zwitterion <-> H(+) + anthranilate + L-alanine zwitterion in the intracellular. L-Kynurenine hydrolase (EC 3.7.1.3), encoded by ACICU_02077 or MetaCyc_GI27_2115_MONOMER. KEGG R00987.
- H(+) + N-formylanthranilate + L-alanine zwitterion <-> N-formyl-L-kynurenine zwitterion + H2O in the intracellular. Formylkynurenine hydrolase (EC 3.7.1.3), encoded by ACICU_02077. KEGG R03936.
- CoA + acetoacetyl-CoA(4-) <-> 2 acetyl-CoA(4-) in the intracellular. Acetyl-CoA:acetyl-CoA C-acetyltransferase (EC 2.3.1.16, 2.3.1.9), encoded by ACICU_01391 or ACICU_01767 or ACICU_02254 or ACICU_03091 or ACICU_03100. KEGG R00238.
- 2-oxoglutarate + L-tryptophan zwitterion <-> 3-(indol-3-yl)pyruvate + L-glutamate in the intracellular. L-Tryptophan:2-oxoglutarate aminotransferase (EC 2.6.1.27), encoded by MetaCyc_GI27_102_MONOMER. KEGG R00684.
- H2O + quinolinate(2-) <-> cis,cis-2-amino-3-(3-oxoprop-1-enyl)but-2-enedioate in the intracellular. R04293, no gene assigned. KEGG R04293.

Subsystem: Tryptophan metabolism